Carotenoid biosynthesis in Croceibacter atlanticus (strain ATCC BAA-628 / HTCC2559 / KCTC 12090)
Subsystem of Path2Models BMID000000141338, a genome-scale metabolic model of Croceibacter atlanticus (strain ATCC BAA-628 / HTCC2559 / KCTC 12090). It holds 22 reactions and 5 genes.
The model assigns no subsystems; reactions are grouped by the KEGG pathway of their KEGG reaction, so a group may be only a fragment of its pathway. Arrows are two-way because the pipeline did not curate directions.

1. alpha-cryptoxanthin,NADH:oxygen 3-oxidoreductase (MNXR60535_i), EC 1.14.13.129
   H2O + lutein + NAD(+) <-> H(+) + NADH(2-) + alpha-cryptoxanthin + dioxygen  (intracellular)
   Genes: CA2559_RS00935

2. echinenone,NADH:oxygen 3'-oxidoreductase (MNXR60438_i), EC 1.14.13.129
   H2O + 3'-hydroxyechinenone + NAD(+) <-> H(+) + NADH(2-) + echinenone + dioxygen  (intracellular)
   Genes: CA2559_RS00935

3. echinenone,NADH:oxygen 3-oxidoreductase (MNXR17398_i), EC 1.14.13.129
   H2O + 3-hydroxyechinenone + NAD(+) <-> H(+) + NADH(2-) + echinenone + dioxygen  (intracellular)
   Genes: CA2559_RS00935

4. canthaxanthin,NADH:oxygen 3-oxidoreductase (MNXR17404_i), EC 1.14.13.129
   H2O + adonirubin + NAD(+) <-> H(+) + NADH(2-) + canthaxanthin + dioxygen  (intracellular)
   Genes: CA2559_RS00935

5. phoenicoxanthin,NADH:oxygen 3'-oxidoreductase (MNXR17408_i), EC 1.14.13.129
   H2O + astaxanthin + NAD(+) <-> H(+) + NADH(2-) + adonirubin + dioxygen  (intracellular)
   Genes: CA2559_RS00935

6. 3'-hydroxyechinenone,NADH:oxygen 3-oxidoreductase (MNXR60441_i), EC 1.14.13.129
   H2O + adonixanthin + NAD(+) <-> H(+) + NADH(2-) + 3'-hydroxyechinenone + dioxygen  (intracellular)
   Genes: CA2559_RS00935

7. 3-hydroxyechinenone,NADH:oxygen 3'-oxidoreductase (MNXR17406_i), EC 1.14.13.129
   H2O + adonixanthin + NAD(+) <-> H(+) + NADH(2-) + dioxygen + 3-hydroxyechinenone  (intracellular)
   Genes: CA2559_RS00935

8. beta-cryptoxanthin,NADH:oxygen 3'-oxidoreductase (MNXR9392_i), EC 1.14.13.129
   H2O + zeaxanthin + NAD(+) <-> H(+) + NADH(2-) + beta-cryptoxanthin + dioxygen  (intracellular)
   Genes: CA2559_RS00935 or MetaCyc_GHTE_192_MONOMER

9. beta-carotene,NADH:oxygen 3-oxidoreductase (MNXR9391_i), EC 1.14.13.129
   beta-cryptoxanthin + H2O + NAD(+) <-> H(+) + NADH(2-) + dioxygen + all-trans-beta-carotene  (intracellular)
   Genes: CA2559_RS00935

10. carotenoid beta-end group lyase (decyclizing) (MNXR15454_i), EC 5.5.1.19
   all-trans-beta-carotene <-> gamma-carotene  (intracellular)
   Genes: CA2559_RS00940

11. carotenoid beta-end group lyase (decyclizing) (MNXR16029_i), EC 5.5.1.19
   lycopene <-> gamma-carotene  (intracellular)
   Genes: CA2559_RS00940

12. alpha-carotene,NADH:oxygen 3-oxidoreductase (MNXR60434_i), EC 1.14.13.129
   H2O + NAD(+) + zeinoxanthin <-> H(+) + NADH(2-) + alpha-carotene + dioxygen  (intracellular)
   Genes: CA2559_RS00935

13. carotenoid beta-end group lyase (decyclizing) (MNXR60336_i), EC 5.5.1.-, 5.5.1.19
   delta-carotene <-> alpha-carotene  (intracellular)
   Genes: CA2559_RS00940

14. Neurosporene, hydrogen-donor:oxygen oxidoreductase (MNXR59719_i), EC 1.3.5.6, 1.3.99.26, 1.3.99.30, 1.3.99.31
   2 H2O + lycopene + an oxidized electron acceptor <-> AH2 + dioxygen + neurosporene  (intracellular)
   Genes: CA2559_RS00925

15. 15-cis-phytoene:acceptor oxidoreductase (MNXR61213_i), EC 1.3.99.-, 1.3.99.28, 1.3.99.29, 1.3.99.30, 1.3.99.31
   15-cis-phytoene + an oxidized electron acceptor <-> all-trans-phytofluene + AH2  (intracellular)
   Genes: CA2559_RS00925

16. 15-cis-phytoene:acceptor oxidoreductase (MNXR59715_i), EC 1.3.5.5, 1.3.99.-, 1.3.99.28, 1.3.99.29, 1.3.99.30, 1.3.99.31
   all-trans-zeta-carotene + AH2 <-> all-trans-phytofluene + an oxidized electron acceptor  (intracellular)
   Genes: CA2559_RS00925

17. zeta-Carotene, hydrogen-donor:oxygen oxidoreductase (MNXR59717_i), EC 1.3.5.6, 1.3.99.26, 1.3.99.28, 1.3.99.30, 1.3.99.31
   2 H2O + an oxidized electron acceptor + neurosporene <-> all-trans-zeta-carotene + AH2 + dioxygen  (intracellular)
   Genes: CA2559_RS00925

18. carotenoid beta-end group lyase (decyclizing) (MNXR15795_i), EC 5.5.1.-, 5.5.1.19
   neurosporene <-> beta-zeacarotene  (intracellular)
   Genes: CA2559_RS00940

19. carotenoid beta-end group lyase (decyclizing) (MNXR17616_i), EC 5.5.1.19
   beta-zeacarotene <-> 7,8-Dihydro-beta-carotene  (intracellular)
   Genes: CA2559_RS00940

20. Geranylgeranyl-diphosphate:geranylgeranyl-diphosphate geranylgeranyltransferase (MNXR57020_i), EC 2.5.1.32, 2.5.1.99
   2 Geranylgeranyl diphosphate <-> diphosphate(3-) + (1R,2R,3R)-prephytoene diphosphate  (intracellular)

21. prephytoene diphosphate:geranylgeranyl-diphosphate geranylgeranyltransferase (MNXR8603_i), EC 2.5.1.32, 2.5.1.99
   diphosphate(3-) + all-trans-phytoene <-> (1R,2R,3R)-prephytoene diphosphate  (intracellular)
   Genes: MetaCyc_GHTE_191_MONOMER

22. prephytoene diphosphate:geranylgeranyl-diphosphate geranylgeranyltransferase (MNXR15602_i), EC 2.5.1.32
   diphosphate(3-) + 15-cis-phytoene <-> (1R,2R,3R)-prephytoene diphosphate  (intracellular)

Genes: CA2559_RS00940, CA2559_RS00935, MetaCyc_GHTE_192_MONOMER, CA2559_RS00925, MetaCyc_GHTE_191_MONOMER